One subsystem of Lactobacillus_SEED_model (Devlin-Moyer/macaw), a genome-scale metabolic model of an organism or community that the file does not name: 5 reactions and 4 genes.
The model file names no subsystems; reactions are grouped by the subsystem or pathway that their identifiers have in BiGG, VMH, KEGG or MetaCyc, so a group may be only a fragment of its pathway.

- NADH + O2 + 2 H+ + ABEE <-> H2O + NAD + CO2 + p-Aminophenol in the cytosol_0. 4 aminobenzoate NADH oxygen oxidoreductase 1 hydroxylating decarboxylating (EC 1.14.13.27), encoded by NC_004567.2_prot_YP_004888149.1_56 or NC_004567.2_prot_YP_004888150.1_57.
- NADPH + O2 + 2 H+ + ABEE <-> H2O + NADP + CO2 + p-Aminophenol in the cytosol_0. 4 aminobenzoate NADPH oxygen oxidoreductase 1 hydroxylating decarboxylating (EC 1.14.13.27), encoded by NC_004567.2_prot_YP_004888150.1_57 or NC_004567.2_prot_YP_004888149.1_56.
- H2O + Benzamide -> NH3 + Benzoate in the cytosol_0. Acylamide aminohydrolase (EC 3.5.1.4), encoded by NC_004567.2_prot_YP_004888453.1_357.
- H2O + DNTP <-> H+ + PNP + DETP in the cytosol_0. rxn03721 (EC 3.1.8.1), encoded by NC_004567.2_prot_YP_004888699.1_603.
- H2O + Paraoxon <-> H+ + PNP + Diethylphosphoric acid in the cytosol_0. rxn03837 (EC 3.1.8.1), encoded by NC_004567.2_prot_YP_004888699.1_603.

Subsystem: Aminobenzoate degradation